One subsystem of 1018 (emmaatlls/git_repository_emma), a genome-scale metabolic model of an organism or community that the file does not name: 140 reactions and 6 genes.
The model file names no subsystems; reactions are grouped by the subsystem or pathway that their identifiers have in BiGG, VMH, KEGG or MetaCyc, so a group may be only a fragment of its pathway.

reaction | equation | compartment | EC | gene rule | PMID
Acetate transport via diffusion (extracellular to periplasm) | Acetate [extracellular space] <=> Acetate [periplasm] | several | - | ALHEKM_03453 or ALHEKM_06201 | -
Butanesulfonate transport via diffusion (extracellular to periplasm) | Butanesulfonate [extracellular space] <=> Butanesulfonate [periplasm] | several | - | ALHEKM_03453 or ALHEKM_06201 | -
Butyrate transport via diffusion (extracellular to periplasm) | Butyrate (n-C4:0) [extracellular space] <=> Butyrate (n-C4:0) [periplasm] | several | - | ALHEKM_03453 or ALHEKM_06201 | -
Calcium (Ca+2) transport via diffusion (extracellular to periplasm) | Calcium [extracellular space] <=> Calcium [periplasm] | several | 3.6.3.8 | ALHEKM_03453 or ALHEKM_06201 | -
Cadmium (Cd+2) transport via diffusion (extracellular to periplasm) | Cadmium [extracellular space] <=> Cadmium [periplasm] | several | - | ALHEKM_03453 or ALHEKM_06201 | -
Chloride (Cl-1) transport via diffusion (extracellular to periplasm) | Chloride [extracellular space] <=> Chloride [periplasm] | several | - | ALHEKM_03453 or ALHEKM_06201 | -
CO2 transport via diffusion (extracellular to periplasm) | CO2 [extracellular space] <=> CO2 [periplasm] | several | - | ALHEKM_03453 or ALHEKM_06201 (can also be spontaneous) | -
Cobalt (Co+2) transport via diffusion (extracellular to periplasm) | Co2+ [extracellular space] <=> Co2+ [periplasm] | several | - | ALHEKM_03453 or ALHEKM_06201 | -
Copper (Cu+2) transport via diffusion (extracellular to periplasm) | Copper [extracellular space] <=> Copper [periplasm] | several | - | ALHEKM_03453 or ALHEKM_06201 | -
Copper (Cu+1) transport via diffusion (extracellular to periplasm) | Cu+ [extracellular space] <=> Cu+ [periplasm] | several | - | ALHEKM_03453 or ALHEKM_06201 | -
Ethanesulfonate transport via diffusion (extracellular to periplasm) | Ethanesulfonate [extracellular space] <=> Ethanesulfonate [periplasm] | several | - | ALHEKM_03453 or ALHEKM_06201 | -
Ethanol transport via diffusion (extracellular to periplasm) | Ethanol [extracellular space] <=> Ethanol [periplasm] | several | - | ALHEKM_03453 or ALHEKM_06201 | -
Iron (II) transport via diffusion (extracellular to periplasm) | Fe2+ [extracellular space] <=> Fe2+ [periplasm] | several | - | ALHEKM_01715 or ALHEKM_03453 or ALHEKM_06201 | -
Iron (III) transport via diffusion (extracellular to periplasm) | Iron (Fe3+) [extracellular space] <=> Iron (Fe3+) [periplasm] | several | - | ALHEKM_03453 or ALHEKM_06201 | -
Formate transport via diffusion (extracellular to periplasm) | Formate [extracellular space] <=> Formate [periplasm] | several | - | ALHEKM_03453 or ALHEKM_06201 | -
D-galacturonate transport via diffusion (extracellular to periplasm) | D-Galacturonate [extracellular space] <=> D-Galacturonate [periplasm] | several | - | ALHEKM_03453 or ALHEKM_06201 | -
D-glucuronat transport via diffusion (extracellular to periplasm) | D-Glucuronate [extracellular space] <=> D-Glucuronate [periplasm] | several | - | ALHEKM_03453 or ALHEKM_06201 | -
Glycerol transport via diffusion (extracellular to periplasm) | Glycerol [extracellular space] <=> Glycerol [periplasm] | several | - | ALHEKM_03453 or ALHEKM_06201 | -
Hydrogen peroxide transport via diffusion (external) | Hydrogen peroxide [extracellular space] <=> Hydrogen peroxide [periplasm] | several | - | none (spontaneous) | -
H2O transport via diffusion (extracellular to periplasm) | H2O [extracellular space] <=> H2O [periplasm] | several | - | ALHEKM_02929 or ALHEKM_03453 or ALHEKM_04486 or ALHEKM_06201 (can also be spontaneous) | -
Hydrogen transport via diffusion (extracellular to periplasm) | Hydrogen [extracellular space] <=> Hydrogen [periplasm] | several | - | ALHEKM_03453 or ALHEKM_04882 or ALHEKM_06201 | -
Hypoxanthine transport via diffusion (extracellular to periplasm) | Hypoxanthine [extracellular space] <=> Hypoxanthine [periplasm] | several | - | ALHEKM_03453 or ALHEKM_06201 | -
Proton transport via diffusion (extracellular to periplasm) | H+ [extracellular space] <=> H+ [periplasm] | several | - | ALHEKM_03453 or ALHEKM_06201 | -
L-isoleucine transport via diffusion (extracellular to periplasm) | L-Isoleucine [extracellular space] <=> L-Isoleucine [periplasm] | several | - | ALHEKM_03453 or ALHEKM_06201 | -
Isethionate transport via diffusion (extracellular to periplasm) | Isethionic acid [extracellular space] <=> Isethionic acid [periplasm] | several | - | ALHEKM_03453 or ALHEKM_06201 | -
Potassium transport via diffusion (extracellular to periplasm) | Potassium [extracellular space] <=> Potassium [periplasm] | several | - | ALHEKM_03453 or ALHEKM_06201 | -
L-leucine transport via diffusion (extracellular to periplasm) | L-Leucine [extracellular space] <=> L-Leucine [periplasm] | several | - | ALHEKM_03453 or ALHEKM_06201 | -
L-lysine transport via diffusion (extracellular to periplasm) | L-Lysine [extracellular space] <=> L-Lysine [periplasm] | several | - | ALHEKM_03453 or ALHEKM_06201 | -
Methanol transport via diffusion (extracellular to periplasm) | Methanol [extracellular space] <=> Methanol [periplasm] | several | - | ALHEKM_03453 or ALHEKM_06201 (can also be spontaneous) | -
Magnesium (Mg+2) transport via diffusion (extracellular to periplasm) | Magnesium [extracellular space] <=> Magnesium [periplasm] | several | - | ALHEKM_03453 or ALHEKM_06201 | -
Manganese (Mn+2) transport via diffusion (extracellular to periplasm) | Manganese [extracellular space] <=> Manganese [periplasm] | several | - | ALHEKM_03453 or ALHEKM_06201 | -
Molybdate transport via diffusion (extracellular to periplasm) | Molybdate [extracellular space] <=> Molybdate [periplasm] | several | - | ALHEKM_03453 or ALHEKM_06201 | -
Methanesulfonate transport via diffusion (extracellular to periplasm) | Methanesulfonate [extracellular space] <=> Methanesulfonate [periplasm] | several | - | ALHEKM_03453 or ALHEKM_06201 | -
Sodium transport via diffusion (extracellular to periplasm) | Sodium [extracellular space] <=> Sodium [periplasm] | several | - | ALHEKM_03453 or ALHEKM_06201 | -
Ammonia transport via diffusion (extracellular to periplasm) | Ammonium [extracellular space] <=> Ammonium [periplasm] | several | - | ALHEKM_03453 or ALHEKM_06201 (can also be spontaneous) | -
Nickel transport via diffusion (extracellular to periplasm) | Nickel [extracellular space] <=> Nickel [periplasm] | several | - | ALHEKM_03453 or ALHEKM_06201 | -
Nitrite transport via diffusion (extracellular to periplasm) | Nitrite [extracellular space] <=> Nitrite [periplasm] | several | - | ALHEKM_03453 or ALHEKM_06201 | -
Nitrate transport via diffusion (extracellular to periplasm) | Nitrate [extracellular space] <=> Nitrate [periplasm] | several | - | ALHEKM_03453 or ALHEKM_06201 | -
Oxygen transport via diffusion (extracellular to periplasm) | O2 [extracellular space] <=> O2 [periplasm] | several | - | none (spontaneous) | -
Phosphate transport via diffusion (extracellular to periplasm) | Phosphate [extracellular space] <=> Phosphate [periplasm] | several | - | ALHEKM_03453 or ALHEKM_06201 | -
Propionate transport via diffusion | Propionate (n-C3:0) [extracellular space] <=> Propionate (n-C3:0) [periplasm] | several | - | ALHEKM_03453 or ALHEKM_06201 | -
Pyruvate transport via diffusion (extracellular to periplasm) | Pyruvate [extracellular space] <=> Pyruvate [periplasm] | several | - | ALHEKM_03453 or ALHEKM_06201 | -
Sulfite transport via diffusion (extracellular to periplasm) | Sulfite [extracellular space] <=> Sulfite [periplasm] | several | - | ALHEKM_03453 or ALHEKM_06201 | -
Sulfate transport via diffusion (extracellular to periplasm) | Sulfate [extracellular space] <=> Sulfate [periplasm] | several | - | ALHEKM_03453 or ALHEKM_06201 | -
Sulfoaceate transport via diffusion (extracellular to periplasm) | Sulfoacetate [extracellular space] <=> Sulfoacetate [periplasm] | several | - | ALHEKM_03453 or ALHEKM_06201 | -
Taurine transport via diffusion (extracellular to periplasm) | Taurine [extracellular space] <=> Taurine [periplasm] | several | - | ALHEKM_03453 or ALHEKM_06201 | -
Thiosulfate transport via diffusion (extracellular to periplasm) | Thiosulfate [extracellular space] <=> Thiosulfate [periplasm] | several | - | ALHEKM_03453 or ALHEKM_06201 | -
L-valine transport via diffusion (extracellular to periplasm) | L-Valine [extracellular space] <=> L-Valine [periplasm] | several | - | ALHEKM_03453 or ALHEKM_06201 | -
Zinc (Zn+2) transport via diffusion (extracellular to periplasm) | Zinc [extracellular space] <=> Zinc [periplasm] | several | - | ALHEKM_03453 or ALHEKM_06201 | -
Boundary reactions, extracellular space, both ways: 3 AMP; 3 CMP; 4 Hydroxyphenylacetic acid C8H8O3; N-Acetyl-D-galactosamine 1-phosphate; Cis-Aconitate; Adenine; 2-Aminoethylphosphonate; Agmatine; L-Alanine; Allantoin; AMP; N-Acetyl-D-glucosamine(anhydrous)N-Acetylmuramic acid; L-Arginine; L-Asparagine; N,N'-diacetylchitobiose; Citrate; Cellobiose; CMP; Chloramphenicol; L-Carnitine; Hydrogen cyanide; Cyanate; Cytidine; DAMP; Decanoate (n-C10:0); DCMP; DGMP; Deoxyguanosine; DIMP C10H12N4O7P; Deoxyinosine; Dimethyl sulfoxide; Dimethyl sulfide; Doxorubicin; DTMP; DUMP; Ethanolamine; D-Fructose; Fusidic acid; Sn-Glycero-3-phosphocholine; Sn-Glycero-3-phospho-1-inositol; Glycerophosphoserine; Alpha-D-Galactose 1-phosphate; L-Galactonate; D-Glucuronate 1-phosphate; L-Glutamine; Glycine betaine; Glycerol 2-phosphate; Glycolate; GMP; Guanosine; Hydrogen sulfide; L-Histidine; L-Homoserine; Hexanoate (n-C6:0); Isocitrate; IMP; Indole; L-alanine-L-glutamate; D-Malate; D-Mannose; Melibiose; Oxaloacetate; Octanoate (n-C8:0); Ornithine; Orotate; Phenethylamine; Phenylpropanoate; L-Prolinylglycine; L-Proline; D-Ribose; Selenate; Shikimate; Selenite; Spermidine; Sucrose; Thiocyanate; Tetrathionate; Thymidine; Trehalose; Tetracycline; UDP-N-acetyl-D-glucosamine; UDP-N-acetyl-D-galactosamine; UDPgalactose; UDP-D-glucuronate; UDPglucose; UMP; Uracil; Urea; Xanthosine 5'-phosphate; Xanthosine; D-Xylose.

Subsystem: Transport, Outer Membrane Porin